Reactions with no subsystem in an organism or community that the file does not name
Subsystem of iPfu, Genome-scale metabolic model of Pyrococcus furiosus Strain DSM 3638 (zhanglab/GEM-iPfu), a genome-scale metabolic model of an organism or community that the file does not name. It holds 109 reactions and 87 genes.

1. GAM_biomass
   0.01338 Biomass + H2O + ATP -> ADP + Phosphate  (cytosol)
   Note: "GAM calibrated as 74.73 mmol ATP/gCDW. Calculate the coefficient on Biomass in this equation as 1/74.73"

2. nongrowth associated ATP maintenance
   H2O + ATP -> ADP + Phosphate  (cytosol)
   Evidence: PMID 28133437
   Note: "In absence of measurements for the NGAM, it is often assumed to be some fraction of the GAM (for example, 2.5% the GAM reaction in the 2006 M. barkeri model by Feist et al.)."

3. Pyruvate ferredoxin oxidoreductase (POR), EC 1.2.7.1, 1.2.7.11
   Pyruvate (Pyr) -> CO2 + Acetaldehyde  (cytosol)
   Genes: PF0971 and PF0967 and PF0966 and PF0965
   Evidence: PMID 9275170
   Note: "Pfu native POR also catalyzes a CoA-dependent, anaerobic, nonoxidative decarboxylation of pyruvate to acetaldehyde and CO2, as shown in the reference (PMID 9275170). This activity did not require the addition of Fd."

4. ADP:ATP adenylyltransferase, EC 2.7.7.53
   ATP + ADP -> Phosphate + P1,P4-Bis(5'-adenosyl)tetraphosphate  (cytosol)
   Genes: PF0008

5. UDP-glucose:glycogen 4-alpha-D-glucosyltransferase, EC 2.4.1.11, 2.4.1.242
   H2O + 4 UDPglucose -> 4 UDP + Amylose(n=4)  (cytosol)
   Genes: PF2044

6. 1,4-alpha-D-Glucan:1,4-alpha-D-glucan 6-alpha-D-(1,4-alpha-D-glucano)-transferase, EC 2.4.1.18
   2 Amylose(n=4) -> H2O + Starch (n=4)  (cytosol)
   Genes: PF1393

7. Alpha-amylase, EC 3.2.1.1
   3 H2O + Starch (n=4) -> 4 Maltose  (cytosol)
   Genes: PF0477
   Evidence: PMID 9195939
   Note: "this reaction is simplified by removing the compound dextrin (C00721), from starch to maltose."

8. UDP-N-acetyl-D-glucosamine 2-epimerase, EC 5.1.3.14
   UDP-N-acetyl-D-glucosamine <-> UDP-N-acetyl-D-mannosamine  (cytosol)
   Genes: PF1630

9. UDP-N-acetyl-alpha-D-mannosamine:NAD+ 6-oxidoreductase, EC 1.1.1.336
   H2O + 2 NAD + UDP-N-acetyl-D-mannosamine <-> 2 NADH + 2 Proton (H+) + UDP-N-acetyl-D-mannosaminouronate (UDP_ManNAcA)  (cytosol)
   Genes: PF1631

10. glycine synthase, EC 1.4.4.2, 1.8.1.4, 2.1.2.10
   NAD + L-Glycine (Gly-L) + 5,6,7,8-Tetrahydrofolate (THF) <-> NADH + CO2 + Ammonia + Proton (H+) + 5,10-Methylenetetrahydrofolate (MLTHF)  (cytosol)
   Genes: PF1492 or (PF1999 and PF2000)
   Evidence: PMID 18941301
   Note: "Set this reaction reversible based on PMID 18941301"

11. S-Aminomethyldihydrolipoylprotein:(6S)-tetrahydrofolate aminomethyltransferase (ammonia-forming), EC 2.1.2.10
   Proton (H+) + Folinic acid <-> H2O + 5,10-Methenyltetrahydrofolate  (cytosol)
   Genes: PF1341

12. phosphoribosylglycinamide formyltransferase, EC 2.1.2.2
   H2O + 5,10-Methenyltetrahydrofolate + N1-(5-Phospho-D-ribosyl)glycinamide (GAR) -> Proton (H+) + 5,6,7,8-Tetrahydrofolate (THF) + N2-Formyl-N1-(5-phospho-D-ribosyl)glycinamide (FGAR)  (cytosol)
   Genes: PF0430

13. Archaeal ketopantoate reductase (KPR), EC 1.1.1.169
   NADH + Proton (H+) + 2-Dehydropantoate (DHPA) <-> NAD + (R)-Pantoate (Pant)  (cytosol)
   Genes: PF1396
   Evidence: PMID 23941541
   Note: "change NADP(H) to NAD(H) based on literature"

14. 5,10-methylenetetrahydrofolate,NADPH:dUMP C-methyltransferase, EC 2.1.1.148
   NADPH + Proton (H+) + 5,10-Methylenetetrahydrofolate (MLTHF) + dUMP <-> NADP + 5,6,7,8-Tetrahydrofolate (THF) + dTMP  (cytosol)
   Genes: PF0540
   Evidence: PMID 12029065

15. S-aminomethyldihydrolipoylprotein:(6S)-tetrahydrofolate aminomethyltransferase (ammonia-forming), EC 2.1.2.10
   5,6,7,8-Tetrahydrofolate (THF) + S-Aminomethyldihydrolipoylprotein <-> Ammonia + 5,10-Methylenetetrahydrofolate (MLTHF) + Dihydrolipoylprotein  (cytosol)
   Genes: PF1341

16. 3-methyl-2-oxobutanoate:ferredoxin oxidoreductase (VOR), EC 1.2.7.7
   Coenzyme A (CoA) + 2 Oxidized ferredoxin (2[4Fe-4S]) (Fdox) + 2-Oxoisovalerate (OxoIV) <-> CO2 + 2 Proton (H+) + 2 Reduced ferredoxin (2[4Fe-4S]) (Fdred) + Isobutyryl-CoA (ibcoa)  (cytosol)
   Genes: PF0970 and PF0969 and PF0968
   Evidence: PMID 25157082

17. Inosine monophosphate dehydrogenase (IMPDH), EC 1.1.1.205
   H2O + NAD + 6-Thioinosine-5'-monophosphate <-> NADH + Proton (H+) + 6-Thioxanthine 5'-monophosphate  (cytosol)
   Genes: PF0285
   Evidence: PMID 8890736

18. 4-methyl-2-oxopentanoate:ferredoxin oxidoreductase (VOR), EC 1.2.7.7
   Coenzyme A (CoA) + 2 Oxidized ferredoxin (2[4Fe-4S]) (Fdox) + 4-Methyl-2-oxopentanoate <-> CO2 + 2 Proton (H+) + 2 Reduced ferredoxin (2[4Fe-4S]) (Fdred) + Isovaleryl-CoA (IvCoA)  (cytosol)
   Genes: PF0970 and PF0969 and PF0968
   Evidence: PMID 25157082

19. (S)-3-methyl-2-oxopentanoate:ferredoxin oxidoreductase (VOR), EC 1.2.7.7
   Coenzyme A (CoA) + 2 Oxidized ferredoxin (2[4Fe-4S]) (Fdox) + (S)-3-Methyl-2-oxopentanoate (OxoIC) <-> CO2 + 2 Proton (H+) + 2 Reduced ferredoxin (2[4Fe-4S]) (Fdred) + (S)-2-Methylbutanoyl-CoA (mbcoa)  (cytosol)
   Genes: PF0970 and PF0969 and PF0968
   Evidence: PMID 25157082

20. GTP 3,8-cyclase [(8S)-3,8-cyclo-7,8-dihydroguanosine 5-triphosphate-forming], EC 4.1.99.22
   NADH + S-Adenosyl-L-methionine (SAM) + GTP + Proton (H+) <-> NAD + L-Methionine (Met-L) + 5'-Deoxyadenosine + (8S)-3',8-Cyclo-7,8-dihydroguanosine 5'-triphosphate  (cytosol)
   Genes: PF0090

21. dethiobiotin:sulfur sulfurtransferase, EC 2.8.1.6
   2 S-Adenosyl-L-methionine (SAM) + Hydrogen sulfide + Dethiobiotin <-> 2 L-Methionine (Met-L) + Biotin + 2 5'-Deoxyadenosine  (cytosol)
   Genes: PF0144

22. 5-Methyltetrahydropteroyltri-L-glutamate:L-homocysteine S-methyltransferase, EC 2.1.1.14
   L-Homocysteine + 5-Methyltetrahydropteroyltri-L-glutamate <-> L-Methionine (Met-L) + Tetrahydropteroyltri-L-glutamate  (cytosol)
   Genes: PF1269

23. Protein-glycine,dihydroflavodoxin:S-adenosyl-L-methionine oxidoreductase (S-adenosyl-L-methionine cleaving), EC 1.97.1.4
   S-Adenosyl-L-methionine (SAM) + Dihydroflavodoxin + Protein glycine <-> L-Methionine (Met-L) + 5'-Deoxyadenosine + Flavodoxin semiquinone + Protein glycin-2-yl radical  (cytosol)
   Genes: PF1972 or PF1397

24. 5-methyltetrahydropteroyltri-L-glutamate:L-selenohomocysteine Se-methyltransferase, EC 2.1.1.13, 2.1.1.14
   5-Methyltetrahydropteroyltri-L-glutamate + Selenohomocysteine <-> Tetrahydropteroyltri-L-glutamate + L-Selenomethionine  (cytosol)
   Genes: PF1269

25. (8S)-3,8-cyclo-7,8-dihydroguanosine 5-triphosphate lyase (cyclic pyranopterin phosphate-forming), EC 4.6.1.17
   H2O + (8S)-3',8-Cyclo-7,8-dihydroguanosine 5'-triphosphate <-> Diphosphate + Cyclic pyranopterin phosphate  (cytosol)
   Genes: PF1854

26. thiocarboxylated molybdopterin synthase:cyclic pyranopterin phosphate sulfurtransferase, EC 2.8.1.12
   2 Thiocarboxy-[sulfur-carrier protein] + Cyclic pyranopterin phosphate <-> Molybdopterin + 2 Sulfur-carrier protein  (cytosol)
   Genes: PF0100

27. ATP:molybdopterin adenylyltransferase, EC 2.7.7.75
   ATP + Molybdopterin <-> Diphosphate + Adenylated molybdopterin  (cytosol)
   Genes: PF0372

28. adenylyl-molybdopterin:molybdate molybdate transferase (AMP-forming), EC 2.10.1.1
   Molybdate + Adenylated molybdopterin <-> H2O + AMP + Molybdoenzyme molybdenum cofactor  (cytosol)
   Genes: PF0542 or PF1783

29. GTP:molybdenum cofactor guanylyltransferase, EC 2.7.7.77
   GTP + Molybdoenzyme molybdenum cofactor <-> Diphosphate + Guanylyl molybdenum cofactor  (cytosol)
   Genes: PF0618

30. ATP:L-threonyl,bicarbonate adenylyltransferase, EC 2.7.7.87
   ATP + Proton (H+) + L-Threonine (Thr-L) + Bicarbonate <-> H2O + Diphosphate + L-Threonylcarbamoyladenylate  (cytosol)
   Genes: PF0306

31. L-aspartate semialdehyde sulfurtransferase (AsaST)
   2 Proton (H+) + 2 Reduced ferredoxin (2[4Fe-4S]) (Fdred) + Hydrogen sulfide + L-Aspartate 4-semialdehyde -> H2O + 2 Oxidized ferredoxin (2[4Fe-4S]) (Fdox) + L-Homocysteine  (cytosol)
   Genes: PF0321 and PF0205
   Evidence: PMID 25938369, 25315403
   Note: "Constrained to Homocysteine-producing direction to remove loop producing H2S, this change is consistent with its biological function (pmid:25938369)"

32. Pyruvate ferredoxin oxidoreductase (POR), EC 1.2.7.1, 1.2.7.11
   Coenzyme A (CoA) + Pyruvate (Pyr) + 2 Oxidized ferredoxin (2[4Fe-4S]) (Fdox) -> CO2 + Acetyl-CoA (AcCoA) + 2 Proton (H+) + 2 Reduced ferredoxin (2[4Fe-4S]) (Fdred)  (cytosol)
   Genes: PF0971 and PF0967 and PF0966 and PF0965
   Evidence: PMID 8380721, 9585549

33. asp_ionization
   L-Aspartic acid (Asp-L) <-> Proton (H+) + L-Aspartate  (cytosol)

34. glu_ionization
   L-Glutamic acid (Glu-L) <-> Proton (H+) + L-Glutamate  (cytosol)

35. none-enzymatic reaction of CO2 to HCO3-
   H2O + CO2 <-> Proton (H+) + Bicarbonate  (cytosol)

36. Ionization of NH4+
   Ammonium <-> Ammonia + Proton (H+)  (cytosol)

37. 4-methylthio-2-oxobutanoate:ferredoxin oxidoreductase (VOR), EC 1.2.7.7
   Coenzyme A (CoA) + 2 Oxidized ferredoxin (2[4Fe-4S]) (Fdox) + 4-Methylthio-2-oxobutanoic acid <-> CO2 + 2 Proton (H+) + 2 Reduced ferredoxin (2[4Fe-4S]) (Fdred) + 3-(Methylthio)propanoyl-CoA  (cytosol)
   Genes: PF0970 and PF0969 and PF0968
   Evidence: PMID 24163338

38. ATP:carbamate phosphotransferase, EC 2.7.2.2
   ATP + Bicarbonate + Ammonium <-> H2O + ADP + Carbamoyl phosphate (Cbp)  (cytosol)
   Genes: PF0676
   Note: "revised formula to use bicarbonate, matching KEGG annotation (was previously using CO2)"

39. GTP 7,8-8,9-dihydrolase (diphosphate-forming), EC 3.5.4.25
   3 H2O + GTP -> Diphosphate + Formate (For) + 2,5-Diamino-6-(5-phospho-D-ribosylamino)pyrimidin-4(3H)-one  (cytosol)
   Genes: PF0064

40. D-ribulose 5-phosphate formate-lyase (L-3,4-dihydroxybutan-2-one 4-phosphate-forming), EC 4.1.99.12
   D-Ribulose 5-phosphate (Ru5P) <-> Formate (For) + L-3,4-Dihydroxybutan-2-one 4-phosphate  (cytosol)
   Genes: PF0064

41. GTP:formate 2-oxidoreductase, EC 1.1.98.6
   GTP + Formate (For) -> H2O + CO2 + dGTP  (cytosol)
   Genes: PF1971

42. ATP:formate 2-oxidoreductase, EC 1.1.98.6
   ATP + Formate (For) -> H2O + CO2 + dATP  (cytosol)
   Genes: PF1971

43. UTP:formate 2-oxidoreductase, EC 1.1.98.6
   Formate (For) + UTP -> H2O + CO2 + dUTP  (cytosol)
   Genes: PF1971

44. CTP:formate 2-oxidoreductase, EC 1.1.98.6
   Formate (For) + CTP -> H2O + CO2 + dCTP  (cytosol)
   Genes: PF1971

45. dCTP aminohydrolase, EC 3.5.4.13
   H2O + dCTP -> Ammonia + dUTP  (cytosol)
   Genes: PF1996

46. 5-amino-6-(D-ribitylamino)uracil butanedionetransferase, EC 2.5.1.78
   5-Amino-6-(1-D-ribitylamino)uracil + L-3,4-Dihydroxybutan-2-one 4-phosphate -> 2 H2O + Phosphate + 6,7-Dimethyl-8-(D-ribityl)lumazine  (cytosol)
   Genes: PF0063

47. 6,7-Dimethyl-8-(1-D-ribityl)lumazine:6,7-dimethyl-8-(1-D-ribityl)lumazine 2,3-butanediyltransferase, EC 2.5.1.9
   2 6,7-Dimethyl-8-(D-ribityl)lumazine <-> Riboflavin + 5-Amino-6-(1-D-ribitylamino)uracil  (cytosol)
   Genes: PF0062

48. Archaeal GTP-dependent phosphoenolpyruvate carboxykinase (PCK), EC 4.1.1.32
   Oxaloacetate (Oaa) + GTP <-> CO2 + GDP + Phosphoenolpyruvate (PEP)  (cytosol)
   Genes: PF0289
   Evidence: PMID 15231795

49. Aspartate racemase (AspR), EC 5.1.1.13
   L-Aspartic acid (Asp-L) <-> D-Aspartate  (cytosol)
   Genes: PF1675 or PF0980
   Evidence: PMID 25963389

50. sarcosine:oxygen oxidoreductase (demethylating), EC 1.5.3.1
   H2O + O2 + Sarcosine <-> Hydrogen peroxide + L-Glycine (Gly-L) + Formaldehyde (FA)  (cytosol)
   Genes: PF1245

51. glycine:lipoylprotein oxidoreductase (decarboxylating and acceptor-aminomethylating), EC 1.4.4.2
   L-Glycine (Gly-L) + Lipoylprotein <-> CO2 + S-Aminomethyldihydrolipoylprotein  (cytosol)
   Genes: PF1999 and PF2000

52. N2-Acetyl-L-ornithine amidohydrolase, EC 3.5.1.14, 3.5.1.16
   H2O + N2-Acetyl-L-ornithine <-> Acetate + L-Ornithine (Orn)  (cytosol)
   Genes: PF1185

53. N-acetyl-L-citrulline amidohydrolase, EC 3.5.1.16
   H2O + N-Acetyl-L-citrulline <-> Acetate + L-Citrulline (Clt)  (cytosol)
   Genes: PF1185

54. Non-enzymatic acetate transporter
   Acetate [cytosol] <-> Acetate [extracellular space]
   Note: "based on the experimental measurement, acetate is one of the potential products during the fermentation."

55. Soluble hydrogenase II (SHII), EC 1.12.1.2, 1.12.1.5
   NAD + Hydrogen -> NADH + Proton (H+)  (cytosol)
   Genes: PF1332 and PF1331 and PF1330 and PF1329
   Evidence: PMID 26543406, 22557999, 28295726
   Note: "SHI and SHII utilize NADP(H) and NAD(H) as electron carriers, respectively, and while their functions have not been established, it is assumed that they can recycle some of the H2 produced by MBH under the appropriate growth conditions (pmid:26543406). So make SHI and SHII as bi-directional reaction."

56. (R)-Methylmalonyl-CoA CoA-carbonylmutase, EC 5.4.99.2
   (R)-Methylmalonyl-CoA (RMmCoA) <-> Succinyl-CoA (SucCoA)  (cytosol)
   Genes: PF1477 and PF1946

57. ATP:glycerol 3-phosphotransferase, EC 2.7.1.30
   ATP + Glycerol -> ADP + sn-Glycerol 3-phosphate  (cytosol)
   Genes: PF2004

58. sn-Glycerol-3-phosphate:(acceptor) 2-oxidoreductase, EC 1.1.5.3
   Flavin adenine dinucleotide oxidized (FAD) + sn-Glycerol 3-phosphate <-> Dihydroxyacetone phosphate (DHAP) + Flavin adenine dinucleotide reduced (FADH2)  (cytosol)
   Genes: PF2005

59. UMP:diphosphate phospho-alpha-D-ribosyltransferase, EC 2.4.2.9
   Diphosphate + UMP <-> Uracil + 5-Phospho-alpha-D-ribose 1-diphosphate (PRPP)  (cytosol)
   Genes: PF1241

60. Non-enzymatic uracil transporter
   Uracil [cytosol] <-> Uracil [extracellular space]
   Evidence: PMID 21317259
   Note: "based on the experimental measurement, when added uracil into the medium Pfu can use it"

61. 1-(5-Phosphoribosyl)-5-amino-4-imidazolecarboxamide:pyrophosphate phosphoribosyltransferase, EC 2.4.2.7
   Diphosphate + 5-Amino-1-(5-Phospho-D-ribosyl)imidazole-4-carboxamide <-> 5-Phospho-alpha-D-ribose 1-diphosphate (PRPP) + 5-Amino-4-imidazolecarboxyamide  (cytosol)
   Genes: PF1735

62. 1-aminocyclopropane-1-carboxylate aminohydrolase (isomerizing), EC 3.5.99.7
   H2O + 1-Aminocyclopropane-1-carboxylate <-> Ammonia + 2-Oxobutanoate  (cytosol)
   Genes: PF0010

63. Maleate cis-trans-isomerase, EC 5.2.1.1
   Maleic acid <-> Fumarate  (cytosol)
   Genes: PF1344

64. APS:ATP adenylyltransferase, EC 2.7.7.53
   ATP + Adenosine 5'-phosphosulfate -> Sulfate + P1,P4-Bis(5'-adenosyl)tetraphosphate  (cytosol)
   Genes: PF0008

65. ATP:L-homoserine O-phosphotransferase, EC 2.7.1.39
   ATP + L-Homoserine -> ADP + O-Phospho-L-homoserine  (cytosol)
   Genes: PF1054

66. O-phospho-L-homoserine phosphate-lyase, EC 4.2.3.1
   H2O + O-Phospho-L-homoserine -> Phosphate + L-Threonine (Thr-L)  (cytosol)
   Genes: PF1639 or PF1180

67. 2-Deoxyadenosine 5-diphosphate:oxidized-thioredoxin 2-oxidoreductase, EC 1.17.4.1
   ADP + Reduced thioredoxin -> H2O + dADP + Oxidized thioredoxin  (cytosol)
   Genes: PF0440

68. 2-Deoxyuridine 5-diphosphate:oxidized-thioredoxin 2-oxidoreductase, EC 1.17.4.1
   UDP + Reduced thioredoxin -> H2O + Oxidized thioredoxin + dUDP  (cytosol)
   Genes: PF0440

69. 2-Deoxyguanosine 5-diphosphate:oxidized-thioredoxin 2-oxidoreductase, EC 1.17.4.1
   GDP + Reduced thioredoxin -> H2O + Oxidized thioredoxin + dGDP  (cytosol)
   Genes: PF0440

70. 2-Deoxycytidine diphosphate:oxidized-thioredoxin 2-oxidoreductase, EC 1.17.4.1
   CDP + Reduced thioredoxin -> H2O + Oxidized thioredoxin + dCDP  (cytosol)
   Genes: PF0440

71. ADP-glucose:1,4-alpha-D-glucan 4-alpha-D-glucosyltransferase, EC 2.4.1.21, 2.4.1.242
   H2O + 4 ADP-glucose -> 4 ADP + Amylose(n=4)  (cytosol)
   Genes: PF2044
   Note: "amylose here n=4"

72. Methylmalonyl-CoA epimerase, EC 5.1.99.1
   (R)-Methylmalonyl-CoA (RMmCoA) <-> (S)-Methylmalonyl-CoA (SMmCoA)  (cytosol)
   Genes: PF1948

73. 4-nitrophenyl phosphate phosphohydrolase, EC 3.1.3.1, 3.1.3.2, 3.1.3.41
   H2O + 4-Nitrophenyl phosphate <-> Phosphate + 4-Nitrophenol  (cytosol)
   Genes: PF0432

74. 2-amino-4-hydroxy-6-hydroxymethyl-7,8-dihydropteridine:4-aminobenzoate 2-amino-4-hydroxydihydropteridine-6-methenyltransferase, EC 2.5.1.15
   4-Aminobenzoate (4ABZ) + 6-Hydroxymethyl-7,8-dihydropterin (6-HMD) -> H2O + 7,8-Dihydropteroate (DHP)  (cytosol)
   Genes: PF1296

75. 2-amino-4-hydroxy-6-hydroxymethyl-7,8-dihydropteridine-diphosphate:4-aminobenzoate 2-amino-4-hydroxydihydropteridine-6-methenyltransferase, EC 2.5.1.15
   4-Aminobenzoate (4ABZ) + 6-Hydroxymethyl-7,8-dihydropterin diphosphate (6-HMDP) -> Diphosphate + 7,8-Dihydropteroate (DHP)  (cytosol)
   Genes: PF1296

76. 5-Amino-2-oxopentanoate:2-oxoglutarate aminotransferase, EC 2.6.1.9
   2-Oxoglutarate (Akg) + L-Histidinol phosphate <-> L-Glutamic acid (Glu-L) + 3-(Imidazol-4-yl)-2-oxopropyl phosphate  (cytosol)
   Genes: PF0293 or PF1665

77. Glu-tRNA(Gln):L-glutamine amido-ligase(ADP-forming), EC 6.3.5.7
   ADP + Phosphate + L-Glutamic acid (Glu-L) + Glutaminyl-tRNA <-> H2O + ATP + L-Glutamine (Gln-L) + L-glutaminyl-tRNA(gln)  (cytosol)
   Genes: PF1462 and PF1461

78. alpha-D-Hexose 1-phosphate 1,6-phosphomutase, EC 5.4.2.2
   alpha-D-Hexose 1-phosphate <-> alpha-D-Hexose 6-phosphate  (cytosol)
   Genes: PF0588

79. L-Asparagine:tRNA(Asn) ligase (AMP-forming), EC 6.1.1.22
   ATP + L-Asparagine (Asn-L) + tRNA(Asn) <-> Diphosphate + AMP + L-Asparaginyl-tRNA(Asn)  (cytosol)
   Genes: PF0155

80. L-Tryptophan -tRNA(Trp) ligase (AMP-forming), EC 6.1.1.2
   ATP + L-Tryptophan (Trp-L) + tRNA(Trp) <-> Diphosphate + AMP + L-Tryptophanyl-tRNA(Trp)  (cytosol)
   Genes: PF0241

81. S-Adenosyl-L-methionine:protein-L-isoaspartate O-methyltransferase, EC 2.1.1.77
   S-Adenosyl-L-methionine (SAM) + Protein L-isoaspartate <-> S-Adenosyl-L-homocysteine + Protein L-isoaspartate methyl ester  (cytosol)
   Genes: PF1922

82. S-adenosyl-L-methionine:[protein]-L-glutamine (N5-glutamine)-methyltransferase, EC 2.1.1.297, 2.1.1.298
   S-Adenosyl-L-methionine (SAM) + Protein glutamine <-> S-Adenosyl-L-homocysteine + Protein N5-methyl-L-glutamine  (cytosol)
   Genes: PF1673

83. 10-Formyltetrahydrofolate:5-phosphoribosylglycinamide formyltransferase, EC 2.1.2.2
   10-Formyltetrahydrofolate + N1-(5-Phospho-D-ribosyl)glycinamide (GAR) -> 5,6,7,8-Tetrahydrofolate (THF) + N2-Formyl-N1-(5-phospho-D-ribosyl)glycinamide (FGAR)  (cytosol)
   Genes: PF0430

84. GTP:adenosylcobinamide-phosphate guanylyltransferase, EC 2.7.7.62
   GTP + Adenosyl cobinamide phosphate <-> Diphosphate + Adenosine-GDP-cobinamide  (cytosol)
   Genes: PF0300

85. Soluble hydrogenase I (SHI), EC 1.12.1.3, 1.12.1.5
   NADP + Hydrogen -> NADPH + Proton (H+)  (cytosol)
   Genes: PF0891 and PF0892 and PF0893 and PF0894
   Evidence: PMID 26543406, 22557999, 28295726
   Note: "SHI and SHII utilize NADP(H) and NAD(H) as electron carriers, respectively, and while their functions have not been established, it is assumed that they can recycle some of the H2 produced by MBH under the appropriate growth conditions (pmid:26543406). So make SHI and SHII as bi-directional reaction."

86. Cystein kinase (CysK)
   Hydrogen sulfide + O-Phospho-L-serine (Pser) -> Phosphate + L-Cysteine (Cys-L)  (cytosol)
   Genes: PF1858
   Evidence: PMID 27857065

87. ADP-glucose:D-glucose 1-alpha-D-glucosyltransferase, Trehalose synthase (TreT), EC 2.4.1.245
   D-Glucose + ADP-glucose -> ADP + alpha,alpha-Trehalose  (cytosol)
   Genes: PF1742
   Evidence: PMID 15364950, 15737605

88. ATP:3-dephospho-CoA 5-triphospho-alpha-D-ribosyltransferase, EC 2.4.2.52
   ATP + Dephospho-CoA <-> Adenine + 2'-(5-Triphosphoribosyl)-3'-dephospho-CoA  (cytosol)
   Genes: PF1721

89. 6-carboxy-5,6,7,8-tetrahydropterin ammonia-lyase, EC 4.3.99.3
   6-Carboxy-5,6,7,8-tetrahydropterin <-> Ammonia + 7-Carboxy-7-carbaguanine  (cytosol)
   Genes: PF1277

90. 7-carboxy-7-carbaguanine:ammonia ligase (ADP-forming), EC 6.3.4.20
   ATP + Ammonia + 7-Carboxy-7-carbaguanine <-> H2O + ADP + Phosphate + 7-Cyano-7-carbaguanine  (cytosol)
   Genes: PF0048

91. (7,8-dihydropterin-6-yl)methyl diphosphate:4-(beta-D-ribofuranosyl)aniline 5-phosphate 6-hydroxymethyl-7,8-dihydropterintransferase, EC 2.5.1.105
   6-Hydroxymethyl-7,8-dihydropterin diphosphate (6-HMDP) + 4-(B-D-ribofuranosyl)aminobenzene 5'-phosphate <-> Diphosphate + N-[(7,8-Dihydropterin-6-yl)methyl]-4-(beta-D-ribofuranosyl)aniline 5'-phosphate  (cytosol)
   Genes: PF2022

92. S-adenosyl-L-methionine:L-histidine-[translation elongation factor 2] 2-[(3S)-3-amino-3-carboxypropyl]transferase, EC 2.5.1.108
   S-Adenosyl-L-methionine (SAM) + L-Histidine-[translation elongation factor 2] <-> 5-Methylthioadenosine + 2-(3-Carboxy-3-aminopropyl)-L-histidine  (cytosol)
   Genes: PF1063

93. dimethylallyl-phosphate:FMNH2 prenyltransferase, EC 2.5.1.129
   Reduced FMN (FMNH2) + Dimethylallyl phosphate <-> Phosphate + Prenylated FMNH2  (cytosol)
   Genes: PF0865

94. UDP-D-glucose:D-glucose 1-alpha-D-glucosyltransferase, Trehalose synthase (TreT), EC 2.4.1.245
   UDPglucose + D-Glucose -> UDP + alpha,alpha-Trehalose  (cytosol)
   Genes: PF1742
   Evidence: PMID 15364950, 15737605

95. Indole-3-acetate diffusion
   Indole-3-acetate [cytosol] -> Indole-3-acetate [extracellular space]
   Evidence: PMID 24423883

96. Non-enzymatic 2-Propanol diffusion
   2-Propanol [cytosol] <-> 2-Propanol [extracellular space]
   Note: "2-Propanol is a predicted off product based on the presence of production pathway."

97. Isobutyrate/2-Methylpropanoate diffusion
   2-Methylpropanoate [cytosol] -> 2-Methylpropanoate [extracellular space]
   Evidence: PMID 24423883

98. 2,3-Butanediol diffusion
   2,3-Butanediol [cytosol] -> 2,3-Butanediol [extracellular space]
   Evidence: PMID 16463078, 16391048

99. Phenylacetic acid diffusion
   Phenylacetic acid [cytosol] -> Phenylacetic acid [extracellular space]
   Evidence: PMID 24423883

100. Non-enzymatic CO2 transporter
   CO2 [cytosol] <-> CO2 [extracellular space]
   Note: "based on the experimental measurement, CO2 is one of the potential products during the fermentation."

101. Non-enzymatic ethanol transporter
   Ethanol [cytosol] <-> Ethanol [extracellular space]
   Note: "based on the experimental measurement, ethanol is one of the potential products during the fermentation."

102. Non-enzymatic H2 transporter
   Hydrogen [cytosol] <-> Hydrogen [extracellular space]
   Evidence: PMID 21965560, 22557999
   Note: "based on the experimental measurement"

103. Non-enzymatic H2O transporter
   H2O [cytosol] <-> H2O [extracellular space]

104. Non-enzymatic H2S transporter
   Hydrogen sulfide [cytosol] <-> Hydrogen sulfide [extracellular space]
   Evidence: PMID 21965560, 22557999
   Note: "based on the experimental measurement"

105. Non-enzymatic NH3 transporter
   Ammonia [cytosol] <-> Ammonia [extracellular space]

106. Non-enzymatic NH4 transporter
   Ammonium [cytosol] <-> Ammonium [extracellular space]

107. acetoin diffusion
   Acetoin [cytosol] -> Acetoin [extracellular space]
   Evidence: PMID 26721637

108. Non-enzymatic Isoamyl Alcohol diffusion
   Isoamyl alcohol [cytosol] <-> Isoamyl alcohol [extracellular space]
   Note: "based on the experimental measurement, iaa is one of the potential products of Pfu."

109. succinate diffusion
   Succinate [cytosol] -> Succinate [extracellular space]
   Note: "Added succinate diffusion reaction because WT Pfu model is able to produce succinate via forward TCA cycle."

Genes: PF0971, PF0967, PF0966, PF0965, PF0062, PF0008, PF0676, PF2044, PF1630, PF0064, PF0289, PF1675, PF0980, PF1245, PF1185, PF1332, PF1331, PF1330, PF1329, PF1477, PF1946, PF2004, PF2005, PF1241, PF0010, PF0144, PF1344, PF1492, PF1999, PF2000, PF1639, PF1180, PF1054, PF0440, PF1393, PF0477, PF1341, PF1996, PF1396, PF1948, PF0432, PF1296, PF0293, PF1665, PF1631, PF0588, PF0155, PF0241, PF1462, PF1461, PF1922, PF0430, PF1735, PF1269, PF0063, PF1972, PF1397, PF0300, PF0540, PF0970, PF0969, PF0968, PF0891, PF0892, PF0893, PF0894, PF1858, PF0285, PF1742, PF0090, PF0100, PF1721, PF0372, PF0542, PF1783, PF0048, PF1277, PF2022, PF1063, PF0306, PF1673, PF0865, PF1854, PF0618, PF1971, PF0321, PF0205